Nicotinate and nicotinamide metabolism in Haemophilus ducreyi (strain 35000HP / ATCC 700724)
Subsystem of Path2Models BMID000000140586, a genome-scale metabolic model of Haemophilus ducreyi (strain 35000HP / ATCC 700724). It holds 9 reactions and 11 genes.
The model assigns no subsystems; reactions are grouped by the KEGG pathway of their KEGG reaction, so a group may be only a fragment of its pathway. Arrows are two-way because the pipeline did not curate directions.

1. Nicotinate D-ribonucleoside:orthophosphate ribosyltransferase (MNXR3856_i), EC 2.4.2.1
   H(+) + nicotinate + alpha-D-ribose 1-phosphate(2-) <-> beta-D-ribosylnicotinate + phosphate  (intracellular)
   Genes: HD0889
   KEGG R02295

2. Nicotinate D-ribonucleotide phosphohydrolase (MNXR3870_i), EC 3.1.3.5
   nicotinate beta-D-ribonucleotide + H2O <-> beta-D-ribosylnicotinate + phosphate  (intracellular)
   Genes: HD0758
   KEGG R03346

3. N-Ribosylnicotinamide:orthophosphate ribosyltransferase (MNXR4360_i), EC 2.4.2.1
   H(+) + nicotinamide + alpha-D-ribose 1-phosphate(2-) <-> beta-nicotinamide D-riboside + phosphate  (intracellular)
   Genes: HD0889
   KEGG R02294

4. Nicotinamide ribonucleotide phosphohydrolase (MNXR15016_i), EC 3.1.3.5
   H2O + beta-nicotinamide D-ribonucleotide <-> beta-nicotinamide D-riboside + phosphate  (intracellular)
   Genes: HD0758 or MetaCyc_GH5F_946_MONOMER
   KEGG R02323

5. Nicotinate D-ribonucleotide:diphosphate phosphoribosyltransferase (MNXR55749_i), EC 2.4.2.11
   H(+) + nicotinate + 5-phosphoribosyl diphosphate <-> diphosphate(3-) + nicotinate beta-D-ribonucleotide  (intracellular)
   Genes: MetaCyc_GH5F_1309_MONOMER or MetaCyc_GH5F_1316_MONOMER
   KEGG R01724

6. ATP:NAD+ 2'-phosphotransferase (MNXR3759_i), EC 2.7.1.23
   H(+) + NADP(+) + ADP <-> ATP + NAD(+)  (intracellular)
   Genes: HD1804 or HD1662 or HD1663 or MetaCyc_GH5F_1627_MONOMER
   KEGG R00104

7. NADPH:NAD+ oxidoreductase (MNXR3771_i), EC 1.6.1.1, 1.6.1.2
   NADPH + NAD(+) <-> NADH(2-) + NADP(+)  (intracellular)
   Genes: HD1662 or HD1663 or HD1804 or MetaCyc_GH5F_1501_MONOMER or MetaCyc_GH5F_1502_MONOMER
   KEGG R00112

8. NADP+ 2'-phosphohydrolase (MNXR3767_i), EC 3.1.3.-
   H2O + NADP(+) <-> NAD(+) + phosphate  (intracellular)
   KEGG R00118

9. NAD+ phosphohydrolase (MNXR3745_i), EC 3.6.1.22, 3.6.1.9, 6.5.1.2
   H2O + NAD(+) <-> 2 H(+) + AMP + beta-nicotinamide D-ribonucleotide  (intracellular)
   KEGG R00103

Genes: HD0758, HD0889, MetaCyc_GH5F_946_MONOMER, HD1804, HD1662, HD1663, MetaCyc_GH5F_1627_MONOMER, MetaCyc_GH5F_1501_MONOMER, MetaCyc_GH5F_1502_MONOMER, MetaCyc_GH5F_1309_MONOMER, MetaCyc_GH5F_1316_MONOMER